A KEGG organism pathway
Organism: Bifidobacterium breve UCC2003 (Prokaryotes > Bacteria > Actinomycetota > Bifidobacterium)
Projected from a reference pathway through KEGG orthologs, so not all of it need apply to this organism.

## Reaction sequence 1
Step 1: Pyruvate => (S)-2-Acetolactate. (S)-2-Acetolactate + CO2 <=> 2 Pyruvate (R00226, EC 2.2.1.6). Catalysed by acetolactate synthase I/II/III large subunit: ilvB (Bbr_0391); acetolactate synthase I/III small subunit: ilvN (Bbr_0390).
Step 2: (S)-2-Acetolactate <=> 3-Hydroxy-3-methyl-2-oxobutanoic acid (R05071, EC 1.1.1.86). Catalysed by ketol-acid reductoisomerase: ilvC1 (Bbr_0104), ilvC2 (Bbr_0110).
Step 3: 3-Hydroxy-3-methyl-2-oxobutanoic acid => (R)-2,3-Dihydroxy-3-methylbutanoate. (R)-2,3-Dihydroxy-3-methylbutanoate + NADP+ <=> 3-Hydroxy-3-methyl-2-oxobutanoic acid + NADPH + H+ (R04440, EC 1.1.1.86). Catalysed by ketol-acid reductoisomerase: ilvC1, ilvC2.
- Alternative to steps 2-3: (S)-2-Acetolactate => (R)-2,3-Dihydroxy-3-methylbutanoate. (R)-2,3-Dihydroxy-3-methylbutanoate + NADP+ <=> (S)-2-Acetolactate + NADPH + H+ (R04439, EC 1.1.1.86). Catalysed by ketol-acid reductoisomerase: ilvC1, ilvC2.
Step 4: (R)-2,3-Dihydroxy-3-methylbutanoate => 3-Methyl-2-oxobutanoic acid. (R)-2,3-Dihydroxy-3-methylbutanoate <=> 3-Methyl-2-oxobutanoic acid + H2O (R04441, EC 4.2.1.9). Catalysed by dihydroxy-acid dehydratase: ilvD (Bbr_1397).
Step 5: 3-Methyl-2-oxobutanoic acid <=> L-Valine. L-Valine + 2-Oxoglutarate <=> 3-Methyl-2-oxobutanoic acid + L-Glutamate (R01214, EC 2.6.1.42). Catalysed by branched-chain amino acid aminotransferase: ilvE (Bbr_0927).
Step 6: New starting compound: 2-Oxobutanoate => (S)-2-Aceto-2-hydroxybutanoate. Pyruvate + 2-Oxobutanoate <=> (S)-2-Aceto-2-hydroxybutanoate + CO2 (R08648, EC 2.2.1.6). Catalysed by acetolactate synthase I/II/III large subunit: ilvB; acetolactate synthase I/III small subunit: ilvN.
Step 7: (S)-2-Aceto-2-hydroxybutanoate <=> (R)-3-Hydroxy-3-methyl-2-oxopentanoate (R05069, EC 1.1.1.86). Catalysed by ketol-acid reductoisomerase: ilvC1, ilvC2.
Step 8: (R)-3-Hydroxy-3-methyl-2-oxopentanoate => (R)-2,3-Dihydroxy-3-methylpentanoate. (R)-2,3-Dihydroxy-3-methylpentanoate + NADP+ <=> (R)-3-Hydroxy-3-methyl-2-oxopentanoate + NADPH + H+ (R05068, EC 1.1.1.86). Catalysed by ketol-acid reductoisomerase: ilvC1, ilvC2.
Step 9: (R)-2,3-Dihydroxy-3-methylpentanoate => (S)-3-Methyl-2-oxopentanoic acid. (R)-2,3-Dihydroxy-3-methylpentanoate <=> (S)-3-Methyl-2-oxopentanoic acid + H2O (R05070, EC 4.2.1.9). Catalysed by dihydroxy-acid dehydratase: ilvD.
Step 10: (S)-3-Methyl-2-oxopentanoic acid <=> L-Isoleucine. L-Isoleucine + 2-Oxoglutarate <=> (S)-3-Methyl-2-oxopentanoic acid + L-Glutamate (R02199, EC 2.6.1.42). Catalysed by branched-chain amino acid aminotransferase: ilvE.

## Reaction sequence 2
Step 1: Oxaloacetate + Acetyl-CoA => Citrate. Citrate + CoA <=> Acetyl-CoA + H2O + Oxaloacetate (R00351, EC 2.3.3.1). Catalysed by citrate synthase: gltA (Bbr_1462).
Step 2: Citrate => Isocitrate. Citrate <=> cis-Aconitate + H2O (R01325, EC 4.2.1.3). Catalysed by aconitate hydratase: acn (Bbr_1195). Then: Isocitrate <=> cis-Aconitate + H2O (R01900, EC 4.2.1.3). Catalysed by aconitate hydratase: acn. Alternatively: Citrate <=> Isocitrate (R01324, EC 4.2.1.3). Catalysed by aconitate hydratase: acn.
Step 3: Isocitrate => 2-Oxoglutarate. Isocitrate + NADP+ <=> Oxalosuccinate + NADPH + H+ (R01899, EC 1.1.1.42). Catalysed by isocitrate dehydrogenase: icdA (Bbr_1110). Then: Oxalosuccinate <=> 2-Oxoglutarate + CO2 (R00268, EC 1.1.1.42). Catalysed by isocitrate dehydrogenase: icdA. Alternatively: Isocitrate + NADP+ <=> 2-Oxoglutarate + CO2 + NADPH + H+ (R00267, EC 1.1.1.42). Catalysed by isocitrate dehydrogenase: icdA.

## Reaction sequence 3
Step 1: L-Glutamate => N-Acetyl-L-glutamate. Acetyl-CoA + L-Glutamate <=> CoA + N-Acetyl-L-glutamate (R00259, EC 2.3.1.1). Catalysed by glutamate N-acetyltransferase / amino-acid N-acetyltransferase: argJ (Bbr_0683).
Step 2: N-Acetyl-L-glutamate => N-Acetyl-L-glutamate 5-phosphate. ATP + N-Acetyl-L-glutamate <=> ADP + N-Acetyl-L-glutamate 5-phosphate (R02649, EC 2.7.2.8). Catalysed by acetylglutamate kinase: argB (Bbr_0684).
Step 3: N-Acetyl-L-glutamate 5-phosphate => N-Acetyl-L-glutamate 5-semialdehyde. N-Acetyl-L-glutamate 5-semialdehyde + Orthophosphate + NADP+ <=> N-Acetyl-L-glutamate 5-phosphate + NADPH + H+ (R03443, EC 1.2.1.38). Catalysed by N-acetyl-gamma-glutamyl-phosphate reductase: argC (Bbr_0682).
Step 4: N-Acetyl-L-glutamate 5-semialdehyde => N-Acetylornithine. N-Acetylornithine + 2-Oxoglutarate <=> N-Acetyl-L-glutamate 5-semialdehyde + L-Glutamate (R02283, EC 2.6.1.11). Catalysed by acetylornithine/N-succinyldiaminopimelate aminotransferase: argD (Bbr_0685).
Step 5: N-Acetylornithine => L-Ornithine. N-Acetylornithine + L-Glutamate <=> L-Ornithine + N-Acetyl-L-glutamate (R02282, EC 2.3.1.35). Catalysed by glutamate N-acetyltransferase / amino-acid N-acetyltransferase: argJ.

## Reaction sequence 4
Step 1: 3-Methyl-2-oxobutanoic acid + Acetyl-CoA => alpha-Isopropylmalate. alpha-Isopropylmalate + CoA <=> Acetyl-CoA + 3-Methyl-2-oxobutanoic acid + H2O (R01213, EC 2.3.3.13). Catalysed by 2-isopropylmalate synthase: leuA (Bbr_0175).
Step 2: alpha-Isopropylmalate => (2R,3S)-3-Isopropylmalate. alpha-Isopropylmalate <=> 2-Isopropylmaleate + H2O (R03968, EC 4.2.1.33). Catalysed by 3-isopropylmalate/(R)-2-methylmalate dehydratase large subunit: leuC (Bbr_1767); 3-isopropylmalate/(R)-2-methylmalate dehydratase small subunit: leuD (Bbr_1766). Then: (2R,3S)-3-Isopropylmalate <=> 2-Isopropylmaleate + H2O (R04001, EC 4.2.1.33). Catalysed by 3-isopropylmalate/(R)-2-methylmalate dehydratase large subunit: leuC; 3-isopropylmalate/(R)-2-methylmalate dehydratase small subunit: leuD.
Step 3: (2R,3S)-3-Isopropylmalate => 4-Methyl-2-oxopentanoate. (2R,3S)-3-Isopropylmalate + NAD+ <=> (2S)-2-Isopropyl-3-oxosuccinate + NADH + H+ (R04426, EC 1.1.1.85). Catalysed by 3-isopropylmalate dehydrogenase: leuB (Bbr_0484). Then: 4-Methyl-2-oxopentanoate + CO2 <=> (2S)-2-Isopropyl-3-oxosuccinate (R01652). Non-enzymatic.

## Reaction sequence 5 (genes listed for only part of it)
Step 1: Pyruvate => (R)-2-Methylmalate. Reaction R07399. No gene is listed for this step.
Step 2: (R)-2-Methylmalate => 2-Methylmaleate. (R)-2-Methylmalate <=> 2-Methylmaleate + H2O (R03896, EC 4.2.1.35). Catalysed by 3-isopropylmalate/(R)-2-methylmalate dehydratase large subunit: leuC; 3-isopropylmalate/(R)-2-methylmalate dehydratase small subunit: leuD.
Step 3: 2-Methylmaleate => D-erythro-3-Methylmalate. 2-Methylmaleate + H2O <=> D-erythro-3-Methylmalate (R03898, EC 4.2.1.35). Catalysed by 3-isopropylmalate/(R)-2-methylmalate dehydratase large subunit: leuC; 3-isopropylmalate/(R)-2-methylmalate dehydratase small subunit: leuD.
Step 4: D-erythro-3-Methylmalate => 2-Oxobutanoate. 2-Oxobutanoate + CO2 + NADH + H+ <=> D-erythro-3-Methylmalate + NAD+ (R00994, EC 1.1.1.85). Catalysed by 3-isopropylmalate dehydrogenase: leuB.

## Further reactions
- L-Aspartate => 4-Phospho-L-aspartate. ATP + L-Aspartate <=> ADP + 4-Phospho-L-aspartate (R00480, EC 2.7.2.4). Catalysed by aspartate kinase: askA (Bbr_0147).
- 4-Phospho-L-aspartate => L-Aspartate 4-semialdehyde. L-Aspartate 4-semialdehyde + Orthophosphate + NADP+ <=> 4-Phospho-L-aspartate + NADPH + H+ (R02291, EC 1.2.1.11). Catalysed by aspartate-semialdehyde dehydrogenase: asd (Bbr_0149).
- 2-Oxoglutarate <=> L-Glutamate. L-Alanine + 2-Oxoglutarate <=> Pyruvate + L-Glutamate (R00258, EC 2.6.1.2). Catalysed by alanine-synthesizing transaminase: Bbr_0999.
- Links 2-Oxoglutarate + L-Phenylalanine and L-Glutamate + Phenylpyruvate. L-Phenylalanine + 2-Oxoglutarate <=> Phenylpyruvate + L-Glutamate (R00694, EC 2.6.1.1). Catalysed by aspartate aminotransferase: aspC (Bbr_1731); aspartate aminotransferase: Bbr_0988.
- Links 2-Oxoglutarate + L-Tyrosine and L-Glutamate + 3-(4-Hydroxyphenyl)pyruvate. L-Tyrosine + 2-Oxoglutarate <=> 3-(4-Hydroxyphenyl)pyruvate + L-Glutamate (R00734, EC 2.6.1.1). Catalysed by aspartate aminotransferase: aspC; aspartate aminotransferase: Bbr_0988.
- 2-Oxoglutarate => Succinyl-CoA. 2-Oxoglutarate + CoA + NAD+ <=> Succinyl-CoA + CO2 + NADH + H+ (R08549, EC 1.2.1.105). Catalysed by dihydrolipoyl dehydrogenase: pdhD (Bbr_0672).
- 2-Oxoadipate => Glutaryl-CoA. 2-Oxoadipate + CoA + NAD+ <=> Glutaryl-CoA + CO2 + NADH + H+ (R01933, EC 1.2.1.-). Catalysed by dihydrolipoyl dehydrogenase: pdhD.
- Pyruvate => Acetyl-CoA. Pyruvate + CoA + NAD+ <=> Acetyl-CoA + CO2 + NADH + H+ (R00209, EC 1.2.1.104). Catalysed by dihydrolipoyl dehydrogenase: pdhD.
- (S)-2-Acetolactate => (R)-Acetoin. (S)-2-Acetolactate <=> (R)-Acetoin + CO2 (R02948, EC 4.1.1.5). Catalysed by acetolactate decarboxylase: aldB (Bbr_1643).
- 3-Methyl-2-oxobutanoic acid => 2-Methylpropanoyl-CoA. 3-Methyl-2-oxobutanoic acid + CoA + NAD+ <=> 2-Methylpropanoyl-CoA + CO2 + NADH + H+ (R01210, EC 1.2.1.25). Catalysed by dihydrolipoyl dehydrogenase: pdhD.
- 2-Oxobutanoate <=> (S)-2-Aminobutanoate. (S)-2-Aminobutanoate + 2-Oxoglutarate <=> 2-Oxobutanoate + L-Glutamate (R10991, EC 2.6.1.42). Catalysed by branched-chain amino acid aminotransferase: ilvE.
- (S)-3-Methyl-2-oxopentanoic acid => (S)-2-Methylbutanoyl-CoA. (S)-3-Methyl-2-oxopentanoic acid + CoA + NAD+ <=> (S)-2-Methylbutanoyl-CoA + CO2 + NADH + H+ (R03171, EC 1.2.1.25). Catalysed by dihydrolipoyl dehydrogenase: pdhD.
- Oxaloacetate <=> L-Aspartate. L-Aspartate + 2-Oxoglutarate <=> Oxaloacetate + L-Glutamate (R00355, EC 2.6.1.1). Catalysed by aspartate aminotransferase: aspC; aspartate aminotransferase: Bbr_0988.
- alpha-Isopropylmalate => (2R,3S)-3-Isopropylmalate. (2R,3S)-3-Isopropylmalate <=> alpha-Isopropylmalate (R10170, EC 4.2.1.33). Catalysed by 3-isopropylmalate/(R)-2-methylmalate dehydratase large subunit: leuC; 3-isopropylmalate/(R)-2-methylmalate dehydratase small subunit: leuD.
- (2R,3S)-3-Isopropylmalate => 4-Methyl-2-oxopentanoate. (2R,3S)-3-Isopropylmalate + NAD+ <=> 4-Methyl-2-oxopentanoate + CO2 + NADH + H+ (R10052, EC 1.1.1.85). Catalysed by 3-isopropylmalate dehydrogenase: leuB.
- 4-Methyl-2-oxopentanoate <=> L-Leucine. L-Leucine + 2-Oxoglutarate <=> 4-Methyl-2-oxopentanoate + L-Glutamate (R01090, EC 2.6.1.42). Catalysed by branched-chain amino acid aminotransferase: ilvE.
- 4-Methyl-2-oxopentanoate => 3-Methylbutanoyl-CoA. 4-Methyl-2-oxopentanoate + CoA + NAD+ <=> 3-Methylbutanoyl-CoA + CO2 + NADH + H+ (R01651, EC 1.2.1.25). Catalysed by dihydrolipoyl dehydrogenase: pdhD.
- 2-(2'-Methylthio)ethylmalic acid <=> 3-(2'-Methylthio)ethylmalic acid (R08620, EC 4.2.1.170). Catalysed by 3-isopropylmalate/(R)-2-methylmalate dehydratase large subunit: leuC.
- Links 2-Oxo-5-methylthiopentanoic acid and Homomethionine. 2-Oxo-5-methylthiopentanoic acid + L-Amino acid <=> Homomethionine + 2-Oxo acid (R08622, EC 2.6.1.-). Catalysed by branched-chain amino acid aminotransferase: ilvE.
- 2-(3'-Methylthio)propylmalic acid <=> 3-(3'-Methylthio)propylmalic acid (R08624, EC 4.2.1.170). Catalysed by 3-isopropylmalate/(R)-2-methylmalate dehydratase large subunit: leuC.
- Links 2-Oxo-6-methylthiohexanoic acid and Dihomomethionine. 2-Oxo-6-methylthiohexanoic acid + L-Amino acid <=> Dihomomethionine + 2-Oxo acid (R08626, EC 2.6.1.-). Catalysed by branched-chain amino acid aminotransferase: ilvE.
- 2-(4'-Methylthio)butylmalic acid <=> 3-(4'-Methylthio)butylmalic acid (R08628, EC 4.2.1.170). Catalysed by 3-isopropylmalate/(R)-2-methylmalate dehydratase large subunit: leuC.
- 2-(5'-Methylthio)pentylmalic acid <=> 3-(5'-Methylthio)pentylmalic acid (R08634, EC 4.2.1.170). Catalysed by 3-isopropylmalate/(R)-2-methylmalate dehydratase large subunit: leuC.
- 2-(6'-Methylthio)hexylmalic acid <=> 3-(6'-Methylthio)hexylmalic acid (R08641, EC 4.2.1.170). Catalysed by 3-isopropylmalate/(R)-2-methylmalate dehydratase large subunit: leuC.
- 2-(7'-Methylthio)heptylmalic acid <=> 3-(7'-Methylthio)heptylmalic acid (R08645, EC 4.2.1.170). Catalysed by 3-isopropylmalate/(R)-2-methylmalate dehydratase large subunit: leuC.

This pathway is 2-Oxocarboxylic acid metabolism - Bifidobacterium breve UCC2003.
KEGG pathway bbru01210
Class: Pathway map

2-Oxocarboxylic acids, also called 2-oxo acids and alpha-keto acids, are the most elementary set of metabolites that includes pyruvate (2-oxopropanoate), 2-oxobutanoate, oxaloacetate (2-oxosuccinate) and 2-oxoglutarate. This diagram illustrates the architecture of chain extension and modification reaction modules for 2-oxocarboxylic acids. The chain extension module RM001 is a tricarboxylic pathway where acetyl-CoA derived carbon is used to extend the chain length by one. The chain modification modules RM002 (including RM032) and RM033, together with a reductive amination step (RC00006 or RC00036), generate basic and branched-chain amino acids, respectively. The modification module RM030 is used in the biosynthesis of glucosinolates, a class of plant secondary metabolites, for conversion to oxime followed by addition of thio-glucose moiety. Furthermore, the chain extension from 2-oxoadipate to 2-oxosuberate is followed by coenzyme B biosynthesis in methonogenic archaea.

## Modules complete in this genome
- Valine/isoleucine biosynthesis, pyruvate => valine / 2-oxobutanoate => isoleucine (M00019)
- Ornithine biosynthesis, glutamate => ornithine (M00028)
- Citrate cycle, first carbon oxidation, oxaloacetate => 2-oxoglutarate (M00010)
- Leucine biosynthesis, 2-oxoisovalerate => 2-oxoisocaproate (M00432)
